Carbon fixation in photosynthetic organisms in Desulfosporosinus orientis (strain ATCC 19365 / DSM 765 / NCIMB 8382 / VKM B-1628)
Subsystem of Path2Models BMID000000142046, a genome-scale metabolic model of Desulfosporosinus orientis (strain ATCC 19365 / DSM 765 / NCIMB 8382 / VKM B-1628). It holds 20 reactions and 39 genes.
The model assigns no subsystems; reactions are grouped by the KEGG pathway of their KEGG reaction, so a group may be only a fragment of its pathway. Arrows are two-way because the pipeline did not curate directions.

1. D-fructose-1,6-bisphosphate D-glyceraldehyde-3-phosphate-lyase (glycerone-phosphate-forming) (MNXR2184_i), EC 4.1.2.13
   D-fructofuranose 1,6-bisphosphate(4-) <-> D-glyceraldehyde 3-phosphate + glycerone phosphate  (intracellular)
   Genes: Desor_5543 or MetaCyc_GHQZ_5533_MONOMER

2. D-glyceraldehyde-3-phosphate:NAD+ oxidoreductase (phosphorylating) (MNXR2549_i), EC 1.2.1.12, 1.2.1.13, 1.2.1.59
   H(+) + NADH(2-) + 3-phosphonato-D-glyceroyl phosphate(4-) <-> D-glyceraldehyde 3-phosphate + NAD(+) + phosphate  (intracellular)
   Genes: Desor_2022 or Desor_3218 or MetaCyc_GHQZ_3213_MONOMER

3. D-glyceraldehyde-3-phosphate aldose-ketose-isomerase (MNXR5115_i), EC 5.3.1.1
   glycerone phosphate <-> D-glyceraldehyde 3-phosphate  (intracellular)
   Genes: Desor_5459 or MetaCyc_GHQZ_5448_MONOMER

4. Sedoheptulose-7-phosphate:D-glyceraldehyde-3-phosphate glycolaldehyde transferase (MNXR56324_i), EC 2.2.1.1
   sedoheptulose 7-phosphate(2-) + D-glyceraldehyde 3-phosphate <-> D-xylulose 5-phosphate(2-) + D-ribose 5-phosphate  (intracellular)
   Genes: Desor_5491 or Desor_5492 or MetaCyc_GHQZ_5480_MONOMER or MetaCyc_GHQZ_5481_MONOMER

5. D-ribose-5-phosphate aldose-ketose-isomerase (MNXR55894_i), EC 5.3.1.20, 5.3.1.6
   D-ribulose 5-phosphate(2-) <-> D-ribose 5-phosphate  (intracellular)
   Genes: Desor_5533 or MetaCyc_GHQZ_5523_MONOMER

6. D-Ribulose-5-phosphate 3-epimerase (MNXR4653_i), EC 5.1.3.1
   D-xylulose 5-phosphate(2-) <-> D-ribulose 5-phosphate(2-)  (intracellular)
   Genes: Desor_4724 or MetaCyc_GHQZ_4715_MONOMER

7. D-Fructose 6-phosphate:D-glyceraldehyde-3-phosphate glycolaldehyde transferase (MNXR35646_i), EC 2.2.1.1
   D-xylulose 5-phosphate(2-) + D-erythrose 4-phosphate(2-) <-> D-glyceraldehyde 3-phosphate + beta-D-fructofuranose 6-phosphate(2-)  (intracellular)
   Genes: Desor_5491 or Desor_5492 or MetaCyc_GHQZ_5480_MONOMER or MetaCyc_GHQZ_5481_MONOMER

8. D-glyceraldehyde-3-phosphate:NADP+ oxidoreductase (phosphorylating) (MNXR2550_i), EC 1.2.1.13, 1.2.1.59
   H(+) + 3-phosphonato-D-glyceroyl phosphate(4-) + NADPH <-> NADP(+) + D-glyceraldehyde 3-phosphate + phosphate  (intracellular)
   Genes: Desor_2022 or Desor_3218

9. D-Xylulose 5-phosphate D-glyceraldehyde-3-phosphate-lyase (adding phosphate; acetyl-phosphate-forming) (MNXR5894_i), EC 4.1.2.22, 4.1.2.9
   H2O + acetyl phosphate(2-) + D-glyceraldehyde 3-phosphate <-> D-xylulose 5-phosphate(2-) + phosphate  (intracellular)

10. (S)-Malate:NADP+ oxidoreductase(oxaloacetate-decarboxylating) (MNXR3471_i), EC 1.1.1.38, 1.1.1.39, 1.1.1.40, 4.1.1.3
   CO(2) + pyruvate + NADPH <-> NADP(+) + (S)-malate  (intracellular)
   Genes: MetaCyc_GHQZ_194_MONOMER or MetaCyc_GHQZ_2688_MONOMER

11. (S)-malate:NAD+ oxidoreductase (decarboxylating) (MNXR3470_i), EC 1.1.1.38, 1.1.1.39, 1.1.1.40, 4.1.1.3
   NAD(+) + (S)-malate <-> NADH(2-) + CO(2) + pyruvate  (intracellular)
   Genes: Desor_0195 or Desor_2693 or MetaCyc_GHQZ_194_MONOMER or MetaCyc_GHQZ_2688_MONOMER

12. ATP:oxaloacetate carboxy-lyase (transphosphorylating;phosphoenolpyruvate-forming) (MNXR4383_i), EC 4.1.1.49
   CO(2) + ADP + phosphoenolpyruvate <-> ATP + oxaloacetate  (intracellular)
   Genes: Desor_1340 or MetaCyc_GHQZ_1336_MONOMER

13. L-Aspartate:2-oxoglutarate aminotransferase (MNXR32641_i), EC 2.6.1.1
   oxaloacetate + L-glutamate <-> 2-oxoglutarate + L-aspartate(1-)  (intracellular)
   Genes: Desor_3530 or Desor_4266 or MetaCyc_GHQZ_642_MONOMER or MetaCyc_GHQZ_742_MONOMER or MetaCyc_GHQZ_773_MONOMER or MetaCyc_GHQZ_2341_MONOMER or MetaCyc_GHQZ_3525_MONOMER or MetaCyc_GHQZ_3630_MONOMER or MetaCyc_GHQZ_4257_MONOMER

14. L-Alanine:2-oxoglutarate aminotransferase (MNXR32635_i), EC 2.6.1.2
   pyruvate + L-glutamate <-> 2-oxoglutarate + L-alanine zwitterion  (intracellular)
   Genes: Desor_4266 or Desor_1062 or Desor_3530 or MetaCyc_GHQZ_4257_MONOMER

15. phosphate:oxaloacetate carboxy-lyase (adding phosphate;phosphoenolpyruvate-forming) (MNXR4381_i), EC 4.1.1.31
   H(+) + oxaloacetate + phosphate <-> CO(2) + H2O + phosphoenolpyruvate  (intracellular)
   Genes: Desor_1340

16. ATP:pyruvate,phosphate phosphotransferase (MNXR4389_i), EC 2.7.9.1
   pyruvate + ATP + phosphate <-> H(+) + diphosphate(3-) + AMP + phosphoenolpyruvate  (intracellular)
   Genes: Desor_4985 or MetaCyc_GHQZ_4976_MONOMER

17. (S)-malate:NAD+ oxidoreductase (MNXR3464_i), EC 1.1.1.299, 1.1.1.37, 1.1.1.38
   H(+) + NADH(2-) + oxaloacetate <-> NAD(+) + (S)-malate  (intracellular)

18. D-Fructose-1,6-bisphosphate 1-phosphohydrolase (MNXR39683_i), EC 3.1.3.11
   H2O + D-fructofuranose 1,6-bisphosphate(4-) <-> beta-D-fructofuranose 6-phosphate(2-) + phosphate  (intracellular)
   Genes: Desor_5541 or Desor_0732 or Desor_3357 or MetaCyc_GHQZ_5531_MONOMER

19. Sedoheptulose 1,7-bisphosphate D-glyceraldehyde-3-phosphate-lyase (MNXR2186_i), EC 4.1.2.-, 4.1.2.13
   D-erythrose 4-phosphate(2-) + glycerone phosphate <-> sedoheptulose 1,7-bisphosphate(4-)  (intracellular)
   Genes: Desor_5543

20. ATP:3-phospho-D-glycerate 1-phosphotransferase (MNXR4189_i), EC 2.7.2.3
   3-phosphonato-D-glyceroyl phosphate(4-) + ADP <-> 3-phospho-D-glycerate + ATP  (intracellular)
   Genes: Desor_5460 or MetaCyc_GHQZ_5449_MONOMER

Genes: Desor_5543, MetaCyc_GHQZ_5533_MONOMER, Desor_2022, Desor_3218, MetaCyc_GHQZ_3213_MONOMER, Desor_5459, MetaCyc_GHQZ_5448_MONOMER, Desor_5541, Desor_0732, Desor_3357, MetaCyc_GHQZ_5531_MONOMER, Desor_5460, MetaCyc_GHQZ_5449_MONOMER, Desor_1340, MetaCyc_GHQZ_1336_MONOMER, Desor_5491, Desor_5492, MetaCyc_GHQZ_5480_MONOMER, MetaCyc_GHQZ_5481_MONOMER, Desor_5533, MetaCyc_GHQZ_5523_MONOMER, Desor_4724, MetaCyc_GHQZ_4715_MONOMER, Desor_3530, Desor_4266, MetaCyc_GHQZ_642_MONOMER, MetaCyc_GHQZ_742_MONOMER, MetaCyc_GHQZ_773_MONOMER, MetaCyc_GHQZ_2341_MONOMER, MetaCyc_GHQZ_3525_MONOMER, MetaCyc_GHQZ_3630_MONOMER, MetaCyc_GHQZ_4257_MONOMER, Desor_1062, Desor_4985, MetaCyc_GHQZ_4976_MONOMER, Desor_0195, Desor_2693, MetaCyc_GHQZ_194_MONOMER, MetaCyc_GHQZ_2688_MONOMER